One subsystem of Shigella flexneri 2a str. 301_GCF_000006925.2.seed (wupeng1998/PEAR), a genome-scale metabolic model of Shigella flexneri 2a str. 301: 3 reactions.
The model file names no subsystems; reactions are grouped by the subsystem or pathway that their identifiers have in BiGG, VMH, KEGG or MetaCyc, so a group may be only a fragment of its pathway.

reaction | equation | compartment | EC | gene rule | PMID
RXN-8629 | DIHYDROLIPOYL-GCVH + NAD => PROTEIN-LIPOYLLYSINE + NADH + H+ | cytosol | 1.8.1.4 | - | -
glycine:H-protein-lipoyllysine oxidoreductase (decarboxylating, acceptor-amino-methylating) | Glycine + H+ + PROTEIN-LIPOYLLYSINE => CO2 + AMINOMETHYLDIHYDROLIPOYL-GCVH | cytosol | 1.4.4.2 | - | -
[protein]-8-S-aminomethyldihydrolipoyllysine:tetrahydrofolate aminomethyltransferase (ammonia-forming) | AMINOMETHYLDIHYDROLIPOYL-GCVH + Tetrahydrofolate => NH3 + 5-10-Methylenetetrahydrofolate + DIHYDROLIPOYL-GCVH | cytosol | 2.1.2.10 | - | -

Subsystem: glycine biosynthesis II